sedoheptulose bisphosphate bypass in Megasphaera sp. MJR8396C
Subsystem of 2775506928_genes (wtscott31/megasphaera-mjr8396c-gem), a genome-scale metabolic model of Megasphaera sp. MJR8396C. It holds 5 reactions and 3 genes.

1. D-fructose-1,6-bisphosphate D-glyceraldehyde-3-phosphate-lyase (glycerone-phosphate-forming) (rxn00786_c0), EC 4.1.2.13
   D-fructose-1,6-bisphosphate ⇌ Glyceraldehyde3-phosphate + Glycerone-phosphate  (cytosol)
   Genes: 2776382241 or 2776382629
   KEGG R01068; MetaNetX MNXR99459

2. Sedoheptulose 1,7-bisphosphate D-glyceraldehyde-3-phosphate-lyase (rxn01334_c0), EC 4.1.2.13
   Sedoheptulose 1,7-bisphosphate ⇌ Glycerone-phosphate + D-Erythrose4-phosphate  (cytosol)
   Genes: 2776382241 or 2776382629
   KEGG R01829; MetaNetX MNXR99461

3. D-Fructose 1-phosphate D-glyceraldehyde-3-phosphate-lyase (rxn01870_c0), EC 4.1.2.13
   D-fructose-1-phosphate ⇌ Glycerone-phosphate + D-Glyceraldehyde  (cytosol)
   Genes: 2776382241 or 2776382629
   KEGG R02568; MetaNetX MNXR99460

4. beta-D-fructose-1,6-bisphosphate D-glyceraldehyde-3-phosphate-lyase (glycerone-phosphate-forming) (rxn15116_c0), EC 4.1.2.13
   1,6-di-O-phosphonato-beta-D-fructofuranose ⇌ Glyceraldehyde3-phosphate + Glycerone-phosphate  (cytosol)
   Genes: 2776382241 or 2776382629

5. ATP:Sedoheptulose 7-phosphate 1-phosphotransferase (rxn01343_c0), EC 2.7.1.11
   ATP + Sedoheptulose7-phosphate → H+ + ADP + Sedoheptulose 1,7-bisphosphate  (cytosol)
   Genes: 2776382220
   KEGG R01843; MetaNetX MNXR102510

Genes: 2776382241, 2776382629, 2776382220